1189613.3 (emmamglass/ProbioticsAndWomensHealth): Fatty Acid Degradation
Organism: Staphylococcus massiliensis CCUG 55927
4 reactions and 7 genes.
The model file names no subsystems; reactions are grouped by the subsystem or pathway that their identifiers have in BiGG, VMH, KEGG or MetaCyc, so a group may be only a fragment of its pathway.
Identifiers like scap:AYP1020_1309 are KEGG genes, often of other species, which seem to stand in for this genome's matching genes.

1. Aldehyde:NAD+ oxidoreductase (rxn15053_c), EC 1.2.1.3, 1.2.1.5
   RCHO + H2O + NAD <-> Fatty acid + NADH + 2 H+  (cytosol)
   Genes: scap:AYP1020_1309 or sld:T261_0279 or scoh:BZ166_08815 or sfq:C7J90_04995

2. Acetyl-Coa C-Acyltransferase, Putative / 3-Ketoacyl-Coa Thiolase, Putative (rxn31210_c), EC 2.3.1.9
   2 Acetyl-CoA <-> Acetoacetyl-CoA + CoA  (cytosol)
   Genes: sscu:CEP64_08400

3. Butanoyl-CoA:oxygen 2-oxidoreductase (rxn31412_c), EC 1.3.3.6, 1.3.8.1, 1.3.99.-
   FAD + Butyryl-CoA <-> Crotonyl-CoA + FADH2  (cytosol)
   Genes: tme:Tmel_0656

4. Probable Enoyl-Coa Hydratase/Isomerase (rxn34630_c), EC 4.2.1.-, 4.2.1.17, 4.2.1.55
   Crotonyl-CoA + H2O <-> (S)-3-Hydroxybutyryl-CoA  (cytosol)
   Genes: dex:HWD60_13890